One subsystem of Lactobacillus kunkeei strain LAnu (Tjmoutinho/Lactobacillus), a genome-scale metabolic model of Apilactobacillus kunkeei: 11 reactions and 12 genes.
The model file names no subsystems; reactions are grouped by the subsystem or pathway that their identifiers have in BiGG, VMH, KEGG or MetaCyc, so a group may be only a fragment of its pathway.

reaction | equation | compartment | EC | gene rule | PMID
beta-D-Glucose:NAD+ 1-oxoreductase | NAD + beta-D-Glucose <=> NADH + H+ + Gluconolactone | cytosol | 1.1.1.118, 1.1.1.47 | 148814_._15_._peg_._453 or 148814_._15_._peg_._453 | -
beta-D-Glucose:NADP+ 1-oxoreductase | NADP + beta-D-Glucose <=> NADPH + H+ + Gluconolactone | cytosol | 1.1.1.119, 1.1.1.47 | 148814_._15_._peg_._453 or 148814_._15_._peg_._453 | -
ATP:2-dehydro-3-deoxy-D-gluconate 6-phosphotransferase | ATP + 2-keto-3-deoxygluconate <=> ADP + H+ + 2-Keto-3-deoxy-6-phosphogluconate | cytosol | 2.7.1.178, 2.7.1.45 | 148814_._15_._peg_._1143 or 148814_._15_._peg_._77 | -
ATP:D-Gluconate 6-phosphotransferase | ATP + GLCN <=> ADP + H+ + 6-Phospho-D-gluconate | cytosol | 2.7.1.12 | 148814_._15_._peg_._966 or 148814_._15_._peg_._966 | -
6-Phospho-D-gluconate:NADP+ 2-oxidoreductase (decarboxylating) | NADP + 6-Phospho-D-gluconate => NADPH + CO2 + D-Ribulose5-phosphate | cytosol | 1.1.1.351, 1.1.1.44 | 148814_._15_._peg_._95 | -
D-Ribulose-5-phosphate 3-epimerase | D-Ribulose5-phosphate <=> D-Xylulose5-phosphate | cytosol | 5.1.3.1 | 148814_._15_._peg_._716 | -
D-Xylulose 5-phosphate D-glyceraldehyde-3-phosphate-lyase (adding phosphate; acetyl-phosphate-forming) | Phosphate + D-Xylulose5-phosphate => H2O + Glyceraldehyde3-phosphate + Acetylphosphate | cytosol | 4.1.2.22, 4.1.2.9 | 148814_._15_._peg_._210 | -
beta-D-Glucose-6-phosphate:NADP+ 1-oxoreductase | NADP + beta-D-Glucose 6-phosphate <=> NADPH + H+ + 6-phospho-D-glucono-1-5-lactone | cytosol | 1.1.1.49 | 148814_._15_._peg_._96 | -
6-Phospho-D-glucono-1,5-lactone lactonohydrolase | H2O + 6-phospho-D-glucono-1-5-lactone => H+ + 6-Phospho-D-gluconate | cytosol | 3.1.1.31 | 148814_._15_._peg_._1102 | -
D-Ribose 1,5-phosphomutase | Ribose 1-phosphate <=> ribose-5-phosphate | cytosol | 5.4.2.2, 5.4.2.7 | 148814_._15_._peg_._74 | -
ATP:D-ribose-5-phosphate diphosphotransferase | ATP + ribose-5-phosphate <=> AMP + H+ + PRPP | cytosol | 2.7.6.1 | 148814_._15_._peg_._324 or 148814_._15_._peg_._898 | -

Subsystem: Pentose phosphate pathway